Pathway: Fluorobenzoate degradation - Burkholderia sp. MS455
KEGG pathway buv00364
Organism: Burkholderia sp. MS455 (Prokaryotes > Bacteria > Betaproteobacteria > Burkholderia)
Derived from the reference map by orthology, which does not show that the pathway is active here.
Only part of this genome's gene assignments is listed here.
Class: Metabolism > Xenobiotics biodegradation and metabolism

Reactions:
2-Fluorobenzoate => 2-Fluorocyclohexadiene-cis,cis-1,2-diol-1-carboxylate. 2-Fluorobenzoate + NADH + H+ + Oxygen <=> 2-Fluorocyclohexadiene-cis,cis-1,2-diol-1-carboxylate + NAD+ (R08100, EC 1.14.12.10). Catalysed by benzoate/toluate 1,2-dioxygenase subunit beta: benB (FPJ27_02645).
2-Fluorobenzoate => 6-Fluorocyclohexadiene-cis,cis-1,2-diol-1-carboxylate. 2-Fluorobenzoate + NADH + H+ + Oxygen <=> 6-Fluorocyclohexadiene-cis,cis-1,2-diol-1-carboxylate + NAD+ (R08101, EC 1.14.12.10). Catalysed by benzoate/toluate 1,2-dioxygenase subunit beta: benB.
3-Fluorocatechol => 2-Fluoro-cis,cis-muconate. 3-Fluorocatechol + Oxygen <=> 2-Fluoro-cis,cis-muconate (R08114, EC 1.13.11.1). Catalysed by catechol 1,2-dioxygenase: catA (FPJ27_02655), catA (FPJ27_07650).
5-Fluoromuconolactone => 2-Maleylacetate. 5-Fluoromuconolactone + H2O <=> 2-Maleylacetate + Hydrofluoric acid (R08120, EC 3.1.1.45). Catalysed by carboxymethylenebutenolidase: FPJ27_01230, FPJ27_20765.
4-Fluorocatechol => 3-Fluoro-cis,cis-muconate. 4-Fluorocatechol + Oxygen <=> 3-Fluoro-cis,cis-muconate (R08115, EC 1.13.11.1). Catalysed by catechol 1,2-dioxygenase: catA.
4-Fluoromuconolactone => 2-Maleylacetate. 4-Fluoromuconolactone + H2O <=> 2-Maleylacetate + Hydrofluoric acid (R08121, EC 3.1.1.45). Catalysed by carboxymethylenebutenolidase: FPJ27_01230, FPJ27_20765.
3-Fluorobenzoate => 3-Fluorocyclohexadiene-cis,cis-1,2-diol-1-carboxylate. 3-Fluorobenzoate + NADH + Oxygen + H+ <=> 3-Fluorocyclohexadiene-cis,cis-1,2-diol-1-carboxylate + NAD+ (R08108, EC 1.14.12.10). Catalysed by benzoate/toluate 1,2-dioxygenase subunit beta: benB.
3-Fluorobenzoate => 5-Fluorocyclohexadiene-cis,cis-1,2-diol-1-carboxylate. 3-Fluorobenzoate + NADH + H+ + Oxygen <=> 5-Fluorocyclohexadiene-cis,cis-1,2-diol-1-carboxylate + NAD+ (R08109, EC 1.14.12.10). Catalysed by benzoate/toluate 1,2-dioxygenase subunit beta: benB.
4-Fluorobenzoate => 4-Fluorocyclohexadiene-cis,cis-1,2-diol-1-carboxylate. 4-Fluorobenzoate + NADH + H+ + Oxygen <=> 4-Fluorocyclohexadiene-cis,cis-1,2-diol-1-carboxylate + NAD+ (R08110, EC 1.14.12.10). Catalysed by benzoate/toluate 1,2-dioxygenase subunit beta: benB.
